Pathway: Metabolic pathways - Talaromyces rugulosus (part 3 of 10)
KEGG pathway trg01100
Organism: Talaromyces rugulosus (Eukaryotes > Fungi > Ascomycetes > Eurotiomycetes)
Genes are placed on KEGG's reference pathway by orthology. The organism may not use every step.

## Molybdenum cofactor biosynthesis, GTP => molybdenum cofactor (module M00880, complete in this genome)
2) (8S)-3',8-Cyclo-7,8-dihydroguanosine 5'-triphosphate <=> Precursor Z. (8S)-3',8-Cyclo-7,8-dihydroguanosine 5'-triphosphate + H2O <=> Precursor Z + Diphosphate (R11372, EC 4.6.1.17). Catalysed by cyclic pyranopterin monophosphate synthase: TRUGW13939_01697.
3) Precursor Z <=> Molybdopterin. Precursor Z + 2 Thiocarboxy-[sulfur-carrier protein] <=> Molybdopterin + 2 Sulfur-carrier protein (R09395, EC 2.8.1.12). Catalysed by molybdopterin synthase catalytic subunit: TRUGW13939_01693, TRUGW13939_11003.
4) Molybdopterin <=> Adenylated molybdopterin. ATP + Molybdopterin <=> Diphosphate + Adenylated molybdopterin (R09726, EC 2.7.7.75). Catalysed by gephyrin: TRUGW13939_05137.
5) Adenylated molybdopterin <=> Molybdoenzyme molybdenum cofactor. Adenylated molybdopterin + Molybdate <=> Molybdoenzyme molybdenum cofactor + AMP + H2O (R09735, EC 2.10.1.1). Catalysed by gephyrin: TRUGW13939_05137.

## GABA (gamma-Aminobutyrate) shunt (module M00027, complete in this genome)
1) L-Glutamate <=> 4-Aminobutanoate. L-Glutamate <=> 4-Aminobutanoate + CO2 (R00261, EC 4.1.1.15). Catalysed by glutamate decarboxylase: TRUGW13939_03867, TRUGW13939_06600, TRUGW13939_07138.
2) 4-Aminobutanoate <=> Succinate semialdehyde. 4-Aminobutanoate + 2-Oxoglutarate <=> Succinate semialdehyde + L-Glutamate (R01648, EC 2.6.1.19). Catalysed by 4-aminobutyrate aminotransferase / (S)-3-amino-2-methylpropionate transaminase: TRUGW13939_08044, TRUGW13939_08858.
3) Succinate semialdehyde <=> Succinate. Succinate semialdehyde + NAD+ + H2O <=> Succinate + NADH + H+ (R00713, EC 1.2.1.16). Catalysed by succinate-semialdehyde dehydrogenase / glutarate-semialdehyde dehydrogenase: TRUGW13939_01549, TRUGW13939_08860. Alternatively: Succinate semialdehyde + NADP+ + H2O <=> Succinate + NADPH + H+ (R00714, EC 1.2.1.16, 1.2.1.79). Catalysed by succinate-semialdehyde dehydrogenase / glutarate-semialdehyde dehydrogenase: TRUGW13939_01549, TRUGW13939_08860.

## Methionine degradation (module M00035, complete in this genome)
1) L-Methionine <=> S-Adenosyl-L-methionine. Orthophosphate + Diphosphate + S-Adenosyl-L-methionine <=> ATP + L-Methionine + H2O (R00177, EC 2.5.1.6). Catalysed by S-adenosylmethionine synthetase: TRUGW13939_03106.
2) S-Adenosyl-L-methionine <=> S-Adenosyl-L-homocysteine. S-Adenosyl-L-methionine + DNA cytosine <=> S-Adenosyl-L-homocysteine + 5-Methylcytosine in DNA (R04858, EC 2.1.1.37). Catalysed by DNA (cytosine-5)-methyltransferase 1: TRUGW13939_04268.
3) S-Adenosyl-L-homocysteine <=> L-Homocysteine. S-Adenosyl-L-homocysteine + H2O <=> Adenosine + L-Homocysteine (R00192, EC 3.13.2.1). Catalysed by adenosylhomocysteinase: TRUGW13939_03150.
4) L-Serine + L-Homocysteine <=> L-Cystathionine. L-Serine + L-Homocysteine <=> L-Cystathionine + H2O (R01290, EC 4.2.1.22). Catalysed by cystathionine beta-synthase: TRUGW13939_06132.

## Formaldehyde assimilation, xylulose monophosphate pathway (module M00344, complete in this genome)
1) Formaldehyde <=> Glycerone. D-Xylulose 5-phosphate + Formaldehyde <=> D-Glyceraldehyde 3-phosphate + Glycerone (R01440, EC 2.2.1.3). Catalysed by dihydroxyacetone synthase: TRUGW13939_01504, TRUGW13939_05090.
2) Glycerone <=> Glycerone phosphate. ATP + Glycerone <=> ADP + Glycerone phosphate (R01011, EC 2.7.1.29). Catalysed by triose/dihydroxyacetone kinase / FAD-AMP lyase (cyclizing): TRUGW13939_05491.
3) Glycerone phosphate <=> D-Fructose 1,6-bisphosphate. Reaction R01068 (TRUGW13939_04041, TRUGW13939_06750), as in step 4 of module M00001.
4) D-Fructose 1,6-bisphosphate <=> D-Fructose 6-phosphate. Reaction R00762 (TRUGW13939_02834), as in step 8 of module M00003.

## Assimilatory sulfate reduction, sulfate => H2S (module M00176, complete in this genome)
1) Sulfate <=> Adenylyl sulfate. ATP + Sulfate <=> Diphosphate + Adenylyl sulfate (R00529, EC 2.7.7.4). Catalysed by sulfate adenylyltransferase: TRUGW13939_11124.
2) Adenylyl sulfate <=> 3'-Phosphoadenylyl sulfate. ATP + Adenylyl sulfate <=> ADP + 3'-Phosphoadenylyl sulfate (R00509, EC 2.7.1.25). Catalysed by adenylylsulfate kinase: TRUGW13939_03089.
3) 3'-Phosphoadenylyl sulfate <=> Sulfite. Thioredoxin + 3'-Phosphoadenylyl sulfate <=> Thioredoxin disulfide + Sulfite + Adenosine 3',5'-bisphosphate (R02021, EC 1.8.4.8). Catalysed by phosphoadenosine phosphosulfate reductase: TRUGW13939_11123.
4) Sulfite <=> Hydrogen sulfide. Hydrogen sulfide + 3 NADP+ + 3 H2O <=> Sulfite + 3 NADPH + 3 H+ (R00858, EC 1.8.1.2). Catalysed by sulfite reductase (NADPH) flavoprotein alpha-component: TRUGW13939_05923; sulfite reductase (NADPH) hemoprotein beta-component: TRUGW13939_05141.

## Assimilatory nitrate reduction, nitrate => ammonia (module M00531, complete in this genome)
1) Nitrate <=> Nitrite. Nitrite + NAD+ + H2O <=> Nitrate + NADH + H+ (R00794, EC 1.7.1.1, 1.7.1.2). Catalysed by nitrate reductase (NAD(P)H): TRUGW13939_05030, TRUGW13939_09494. Alternatively: Nitrite + NADP+ + H2O <=> Nitrate + NADPH + H+ (R00796, EC 1.7.1.2, 1.7.1.3). Catalysed by nitrate reductase (NAD(P)H): TRUGW13939_05030, TRUGW13939_09494.
2) Nitrite <=> Ammonia. Ammonia + 3 NAD+ + 2 H2O <=> Nitrite + 3 NADH + 3 H+ (R00787, EC 1.7.1.4). Catalysed by nitrite reductase (NAD(P)H): TRUGW13939_09493. Alternatively: Ammonia + 3 NADP+ + 2 H2O <=> Nitrite + 3 NADPH + 3 H+ (R00789, EC 1.7.1.4). Catalysed by nitrite reductase (NAD(P)H): TRUGW13939_09493.

## Leucine biosynthesis, 2-oxoisovalerate => 2-oxoisocaproate (module M00432, complete in this genome)
1) 3-Methyl-2-oxobutanoic acid + Acetyl-CoA <=> alpha-Isopropylmalate. alpha-Isopropylmalate + CoA <=> Acetyl-CoA + 3-Methyl-2-oxobutanoic acid + H2O (R01213, EC 2.3.3.13). Catalysed by 2-isopropylmalate synthase: TRUGW13939_08758.
2) alpha-Isopropylmalate => (2R,3S)-3-Isopropylmalate. alpha-Isopropylmalate <=> 2-Isopropylmaleate + H2O (R03968, EC 4.2.1.33). Catalysed by 3-isopropylmalate dehydratase: TRUGW13939_07745, TRUGW13939_08759. Then: (2R,3S)-3-Isopropylmalate <=> 2-Isopropylmaleate + H2O (R04001, EC 4.2.1.33). Catalysed by 3-isopropylmalate dehydratase: TRUGW13939_07745, TRUGW13939_08759.
3) (2R,3S)-3-Isopropylmalate <=> 4-Methyl-2-oxopentanoate. (2R,3S)-3-Isopropylmalate + NAD+ <=> (2S)-2-Isopropyl-3-oxosuccinate + NADH + H+ (R04426, EC 1.1.1.85). Catalysed by 3-isopropylmalate dehydrogenase: TRUGW13939_00017, TRUGW13939_03028, TRUGW13939_06714, TRUGW13939_09220. Then: 4-Methyl-2-oxopentanoate + CO2 <=> (2S)-2-Isopropyl-3-oxosuccinate (R01652). Non-enzymatic.

## Fatty acid biosynthesis, initiation (module M00082, complete in this genome)
1) Acetyl-CoA <=> Malonyl-CoA. ATP + Acetyl-CoA + HCO3- <=> ADP + Orthophosphate + Malonyl-CoA (R00742, EC 6.4.1.2). Catalysed by acetyl-CoA carboxylase / biotin carboxylase 1: TRUGW13939_06246.
2) Malonyl-CoA <=> Malonyl-[acyl-carrier protein]. Malonyl-CoA + Acyl-carrier protein <=> CoA + Malonyl-[acyl-carrier protein] (R01626, EC 2.3.1.39, 2.3.1.86). Catalysed by [acyl-carrier-protein] S-malonyltransferase: TRUGW13939_03529; fatty acid synthase subunit beta, fungi type: TRUGW13939_07283, TRUGW13939_10098.
3) From the substrate of step 1: Acetyl-CoA <=> Acetyl-[acyl-carrier protein]. Acetyl-CoA + Acyl-carrier protein <=> CoA + Acetyl-[acyl-carrier protein] (R01624, EC 2.3.1.86). Catalysed by fatty acid synthase subunit beta, fungi type: TRUGW13939_07283, TRUGW13939_10098.
4) Acetyl-[acyl-carrier protein] + Malonyl-[acyl-carrier protein] <=> Acetoacetyl-[acp]. Reaction R04355 (TRUGW13939_07284, TRUGW13939_10099, TRUGW13939_06296), as in step 1 of module M00083.

## Triacylglycerol biosynthesis (module M00089, complete in this genome)
1) sn-Glycerol 3-phosphate <=> 1-Acyl-sn-glycerol 3-phosphate. sn-Glycerol 3-phosphate + Acyl-CoA <=> 1-Acyl-sn-glycerol 3-phosphate + CoA (R00851, EC 2.3.1.15). Catalysed by glycerol-3-phosphate O-acyltransferase / dihydroxyacetone phosphate acyltransferase: TRUGW13939_02839.
2) 1-Acyl-sn-glycerol 3-phosphate <=> Phosphatidate. Phosphatidate + CoA <=> 1-Acyl-sn-glycerol 3-phosphate + Acyl-CoA (R02241, EC 2.3.1.51). Catalysed by lysophosphatidate acyltransferase: TRUGW13939_06242; lysophospholipid acyltransferase: TRUGW13939_07224; TAG lipase / steryl ester hydrolase / phospholipase A2 / LPA acyltransferase: TRUGW13939_00792; 1-acylglycerol-3-phosphate O-acyltransferase: TRUGW13939_11830.
3) Phosphatidate <=> 1,2-Diacyl-sn-glycerol. Phosphatidate + H2O <=> 1,2-Diacyl-sn-glycerol + Orthophosphate (R02239, EC 3.1.3.4). Catalysed by phosphatidate phosphatase LPIN: TRUGW13939_09027.
4) 1,2-Diacyl-sn-glycerol <=> Triacylglycerol. Triacylglycerol + CoA <=> 1,2-Diacyl-sn-glycerol + Acyl-CoA (R02251, EC 2.3.1.20). Catalysed by diacylglycerol O-acyltransferase 1: TRUGW13939_06218.

## UDP-GlcNAc biosynthesis, eukaryotes, Fru-6P => UDP-GlcNAc (module M00892, complete in this genome)
1) D-Fructose 6-phosphate <=> D-Glucosamine 6-phosphate. L-Glutamine + D-Fructose 6-phosphate <=> L-Glutamate + D-Glucosamine 6-phosphate (R00768, EC 2.6.1.16). Catalysed by glutamine---fructose-6-phosphate transaminase (isomerizing): TRUGW13939_09774.
2) D-Glucosamine 6-phosphate <=> N-Acetyl-D-glucosamine 6-phosphate. Acetyl-CoA + D-Glucosamine 6-phosphate <=> CoA + N-Acetyl-D-glucosamine 6-phosphate (R02058, EC 2.3.1.4). Catalysed by glucosamine-phosphate N-acetyltransferase: TRUGW13939_04167.
3) N-Acetyl-D-glucosamine 6-phosphate <=> N-Acetyl-alpha-D-glucosamine 1-phosphate (R08193, EC 5.4.2.3). Catalysed by phosphoacetylglucosamine mutase: TRUGW13939_04423.
4) N-Acetyl-alpha-D-glucosamine 1-phosphate <=> UDP-N-acetyl-alpha-D-glucosamine. UTP + N-Acetyl-alpha-D-glucosamine 1-phosphate <=> Diphosphate + UDP-N-acetyl-alpha-D-glucosamine (R00416, EC 2.7.7.23). Catalysed by UDP-N-acetylglucosamine/UDP-N-acetylgalactosamine diphosphorylase: TRUGW13939_02107.

## Serine biosynthesis, glycerate-3P => serine (module M00020, complete in this genome)
1) 3-Phospho-D-glycerate <=> 3-Phosphonooxypyruvate. 3-Phospho-D-glycerate + NAD+ <=> 3-Phosphonooxypyruvate + NADH + H+ (R01513, EC 1.1.1.95). Catalysed by D-3-phosphoglycerate dehydrogenase / 2-oxoglutarate reductase: TRUGW13939_03989, TRUGW13939_07955.
2) 3-Phosphonooxypyruvate <=> O-Phospho-L-serine. O-Phospho-L-serine + 2-Oxoglutarate <=> 3-Phosphonooxypyruvate + L-Glutamate (R04173, EC 2.6.1.52). Catalysed by phosphoserine aminotransferase: TRUGW13939_09329.
3) O-Phospho-L-serine <=> L-Serine. O-Phospho-L-serine + H2O <=> L-Serine + Orthophosphate (R00582, EC 3.1.3.3). Catalysed by phosphoserine phosphatase: TRUGW13939_11122.

## Phenylalanine biosynthesis, chorismate => phenylpyruvate => phenylalanine (module M00024, complete in this genome)
1) Chorismate <=> Prephenate (R01715, EC 5.4.99.5). Catalysed by chorismate mutase: TRUGW13939_05206.
2) Prephenate <=> Phenylpyruvate. Prephenate <=> Phenylpyruvate + H2O + CO2 (R01373, EC 4.2.1.51). Catalysed by prephenate dehydratase: TRUGW13939_07970.
3) Phenylpyruvate <=> L-Phenylalanine. L-Phenylalanine + 2-Oxoglutarate <=> Phenylpyruvate + L-Glutamate (R00694, EC 2.6.1.1, 2.6.1.5, 2.6.1.57, 2.6.1.9). Catalysed by histidinol-phosphate aminotransferase: TRUGW13939_08949; aromatic amino acid aminotransferase I / 2-aminoadipate transaminase: TRUGW13939_05336, TRUGW13939_11796; aspartate aminotransferase, cytoplasmic: TRUGW13939_01856, TRUGW13939_04169, TRUGW13939_09576; aspartate aminotransferase, mitochondrial: TRUGW13939_02743.

## C10-C20 isoprenoid biosynthesis, non-plant eukaryotes (module M00367, complete in this genome)
1) Dimethylallyl diphosphate + Isopentenyl diphosphate <=> Geranyl diphosphate. Dimethylallyl diphosphate + Isopentenyl diphosphate <=> Diphosphate + Geranyl diphosphate (R01658, EC 2.5.1.1). Catalysed by farnesyl diphosphate synthase: TRUGW13939_06190, TRUGW13939_10838; geranylgeranyl diphosphate synthase, type III: TRUGW13939_09435.
2) Geranyl diphosphate + Isopentenyl diphosphate <=> trans,trans-Farnesyl diphosphate. Geranyl diphosphate + Isopentenyl diphosphate <=> Diphosphate + trans,trans-Farnesyl diphosphate (R02003, EC 2.5.1.10). Catalysed by farnesyl diphosphate synthase: TRUGW13939_06190, TRUGW13939_10838; geranylgeranyl diphosphate synthase, type III: TRUGW13939_09435.
3) trans,trans-Farnesyl diphosphate + Isopentenyl diphosphate <=> Geranylgeranyl diphosphate. trans,trans-Farnesyl diphosphate + Isopentenyl diphosphate <=> Diphosphate + Geranylgeranyl diphosphate (R02061, EC 2.5.1.29). Catalysed by geranylgeranyl diphosphate synthase, type III: TRUGW13939_09435.

## Proline biosynthesis, glutamate => proline (module M00015, complete in this genome)
1) L-Glutamate <=> L-Glutamyl 5-phosphate. ATP + L-Glutamate <=> ADP + L-Glutamyl 5-phosphate (R00239, EC 2.7.2.11). Catalysed by glutamate 5-kinase: TRUGW13939_06129.
2) L-Glutamyl 5-phosphate <=> L-Glutamate 5-semialdehyde. L-Glutamate 5-semialdehyde + Orthophosphate + NADP+ <=> L-Glutamyl 5-phosphate + NADPH + H+ (R03313, EC 1.2.1.41). Catalysed by glutamate-5-semialdehyde dehydrogenase: TRUGW13939_06094.
3) L-Glutamate 5-semialdehyde <=> (S)-1-Pyrroline-5-carboxylate. L-Glutamate 5-semialdehyde <=> (S)-1-Pyrroline-5-carboxylate + H2O (R03314). Non-enzymatic.
4) (S)-1-Pyrroline-5-carboxylate <=> L-Proline. L-Proline + NADP+ <=> (S)-1-Pyrroline-5-carboxylate + NADPH + H+ (R01251, EC 1.5.1.2). Catalysed by pyrroline-5-carboxylate reductase: TRUGW13939_01368, TRUGW13939_07028.

## Acylglycerol degradation (module M00098, complete in this genome)
1) Triacylglycerol <=> 1,2-Diacyl-sn-glycerol. Triacylglycerol + H2O <=> 1,2-Diacyl-sn-glycerol + Fatty acid (R02250, EC 3.1.1.3). Catalysed by triacylglycerol lipase: TRUGW13939_02128; TAG lipase / steryl ester hydrolase / phospholipase A2 / LPA acyltransferase: TRUGW13939_00792; TAG lipase / lysophosphatidylethanolamine acyltransferase: TRUGW13939_03580; lipase ATG15: TRUGW13939_06035, TRUGW13939_07808.
2) 1,2-Diacyl-sn-glycerol <=> 1-Acylglycerol. 1,2-Diacyl-sn-glycerol + H2O <=> 1-Acylglycerol + Fatty acid (R02687, EC 3.1.1.3). Catalysed by triacylglycerol lipase: TRUGW13939_02128; TAG lipase / steryl ester hydrolase / phospholipase A2 / LPA acyltransferase: TRUGW13939_00792; TAG lipase / lysophosphatidylethanolamine acyltransferase: TRUGW13939_03580; lipase ATG15: TRUGW13939_06035, TRUGW13939_07808.
3) 1-Acylglycerol <=> Glycerol. 1-Acylglycerol + H2O <=> Glycerol + Fatty acid (R01351, EC 3.1.1.23). Catalysed by acylglycerol lipase: TRUGW13939_02693.

## UDP-Glc biosynthesis, Glc => UDP-Glc (module M00549, complete in this genome)
1) alpha-D-Glucose <=> alpha-D-Glucose 6-phosphate. Reaction R01786 (TRUGW13939_04147, TRUGW13939_05613, TRUGW13939_06046, TRUGW13939_09597), as in step 1 of module M00001.
2) alpha-D-Glucose 6-phosphate <=> D-Glucose 1-phosphate. D-Glucose 1-phosphate <=> alpha-D-Glucose 6-phosphate (R00959, EC 5.4.2.2). Catalysed by phosphoglucomutase: TRUGW13939_01821, TRUGW13939_04007.
3) D-Glucose 1-phosphate <=> UDP-glucose. UTP + D-Glucose 1-phosphate <=> Diphosphate + UDP-glucose (R00289, EC 2.7.7.9). Catalysed by UTP--glucose-1-phosphate uridylyltransferase: TRUGW13939_11717.

## Pectin degradation (module M00081, complete in this genome)
1) Pectin <=> Pectate. Pectin + n H2O <=> n Methanol + Pectate (R02362, EC 3.1.1.11). Catalysed by pectinesterase: TRUGW13939_01303, TRUGW13939_01429.
2) Pectate <=> Digalacturonate. Pectate + H2O <=> Digalacturonate + Pectate (R02360, EC 3.2.1.15). Catalysed by polygalacturonase: TRUGW13939_01379, TRUGW13939_02615.
3) Digalacturonate <=> D-Galacturonate. Digalacturonate + H2O <=> 2 D-Galacturonate (R07413, EC 3.2.1.67). Catalysed by galacturan 1,4-alpha-galacturonidase: TRUGW13939_00097, TRUGW13939_03780, TRUGW13939_10270, TRUGW13939_11524, TRUGW13939_11951.

## Phosphatidylcholine (PC) biosynthesis, PE => PC (module M00091, complete in this genome)
1) Phosphatidylethanolamine <=> Phosphatidyl-N-methylethanolamine. S-Adenosyl-L-methionine + Phosphatidylethanolamine <=> S-Adenosyl-L-homocysteine + Phosphatidyl-N-methylethanolamine (R02056, EC 2.1.1.17). Catalysed by phosphatidylethanolamine/phosphatidyl-N-methylethanolamine N-methyltransferase: TRUGW13939_03577; phosphatidylethanolamine N-methyltransferase: TRUGW13939_05059.
2) Phosphatidyl-N-methylethanolamine <=> Phosphatidyl-N-dimethylethanolamine. S-Adenosyl-L-methionine + Phosphatidyl-N-methylethanolamine <=> S-Adenosyl-L-homocysteine + Phosphatidyl-N-dimethylethanolamine (R03424, EC 2.1.1.71). Catalysed by phosphatidylethanolamine/phosphatidyl-N-methylethanolamine N-methyltransferase: TRUGW13939_03577.
3) Phosphatidyl-N-dimethylethanolamine <=> Phosphatidylcholine. S-Adenosyl-L-methionine + Phosphatidyl-N-dimethylethanolamine <=> S-Adenosyl-L-homocysteine + Phosphatidylcholine (R01320, EC 2.1.1.71). Catalysed by phosphatidylethanolamine/phosphatidyl-N-methylethanolamine N-methyltransferase: TRUGW13939_03577.

## Phosphatidylethanolamine (PE) biosynthesis, ethanolamine => PE (module M00092, complete in this genome)
1) Ethanolamine <=> Ethanolamine phosphate. ATP + Ethanolamine <=> ADP + Ethanolamine phosphate (R01468, EC 2.7.1.82). Catalysed by ethanolamine kinase: TRUGW13939_03015.
2) Ethanolamine phosphate <=> CDP-ethanolamine. CTP + Ethanolamine phosphate <=> Diphosphate + CDP-ethanolamine (R02038, EC 2.7.7.14). Catalysed by ethanolamine-phosphate cytidylyltransferase: TRUGW13939_03519.
3) CDP-ethanolamine <=> Phosphatidylethanolamine. CDP-ethanolamine + 1,2-Diacyl-sn-glycerol <=> CMP + Phosphatidylethanolamine (R02057, EC 2.7.8.1). Catalysed by ethanolaminephosphotransferase: TRUGW13939_01147, TRUGW13939_11108.

## Phosphatidylethanolamine (PE) biosynthesis, PA => PS => PE (module M00093, complete in this genome)
1) Phosphatidate <=> CDP-diacylglycerol. CTP + Phosphatidate <=> Diphosphate + CDP-diacylglycerol (R01799, EC 2.7.7.41). Catalysed by phosphatidate cytidylyltransferase: TRUGW13939_11441.
2) CDP-diacylglycerol <=> Phosphatidylserine. CDP-diacylglycerol + L-Serine <=> CMP + Phosphatidylserine (R01800, EC 2.7.8.8). Catalysed by CDP-diacylglycerol---serine O-phosphatidyltransferase: TRUGW13939_10758.
3) Phosphatidylserine <=> Phosphatidylethanolamine. Phosphatidylserine <=> Phosphatidylethanolamine + CO2 (R02055, EC 4.1.1.65). Catalysed by phosphatidylserine decarboxylase: TRUGW13939_00686, TRUGW13939_04109, TRUGW13939_04814, TRUGW13939_09219, TRUGW13939_11860.

## Glycogen biosynthesis, glucose-1P => glycogen/starch (module M00854, complete in this genome)
1) D-Glucose 1-phosphate <=> UDP-glucose. Reaction R00289 (TRUGW13939_11717), as in step 3 of module M00549.
2) UDP-glucose <=> Amylose. UDP-glucose + Amylose <=> UDP + Amylose (R00292, EC 2.4.1.11). Catalysed by glycogen synthase: TRUGW13939_10831; glycogenin: TRUGW13939_03725.
3) From the substrate of step 1: D-Glucose 1-phosphate <=> ADP-glucose. Reaction R00948. No gene is listed for this step.
4) ADP-glucose <=> Amylose. Reaction R02421. No gene is listed for this step.
5) Amylose <=> Starch (R02110, EC 2.4.1.18). Catalysed by 1,4-alpha-glucan branching enzyme: TRUGW13939_09552.

## Ergothioneine biosynthesis, fungi, histidine => ergothioneine (module M01061, complete in this genome)
1) L-Histidine <=> Hercynine. L-Histidine + 3 S-Adenosyl-L-methionine + H+ <=> Hercynine + 3 S-Adenosyl-L-homocysteine (R01169, EC 2.1.1.44). Catalysed by L-histidine Nalpha-methyltransferase / hercynylcysteine S-oxide synthase: TRUGW13939_05155.
2) Hercynine <=> S-(Hercyn-2-yl)-L-cysteine S-oxide. Hercynine + L-Cysteine + Oxygen <=> S-(Hercyn-2-yl)-L-cysteine S-oxide + H2O (R11014, EC 1.21.3.10). Catalysed by L-histidine Nalpha-methyltransferase / hercynylcysteine S-oxide synthase: TRUGW13939_05155.
3) S-(Hercyn-2-yl)-L-cysteine S-oxide <=> Ergothioneine. S-(Hercyn-2-yl)-L-cysteine S-oxide + Reduced acceptor <=> Ergothioneine + Pyruvate + Ammonia + Acceptor (R11023, EC 4.4.1.36). Catalysed by hercynylcysteine S-oxide lyase: TRUGW13939_01638, TRUGW13939_10444.

## GDP-Man biosynthesis, Man => GDP-Man (module M01015, complete in this genome)
1) D-Mannose <=> D-Mannose 6-phosphate. ATP + D-Mannose <=> ADP + D-Mannose 6-phosphate (R01326, EC 2.7.1.1). Catalysed by hexokinase: TRUGW13939_04147, TRUGW13939_05613, TRUGW13939_06046, TRUGW13939_09597.
2) D-Mannose 6-phosphate <=> D-Mannose 1-phosphate (R01818, EC 5.4.2.8). Catalysed by phosphomannomutase: TRUGW13939_09799.
3) D-Mannose 1-phosphate <=> GDP-mannose. GTP + D-Mannose 1-phosphate <=> Diphosphate + GDP-mannose (R00885, EC 2.7.7.13). Catalysed by mannose-1-phosphate guanylyltransferase: TRUGW13939_02850, TRUGW13939_05757.

## Polyamine biosynthesis, arginine => ornithine => putrescine (module M00134, complete in this genome)
1) L-Arginine <=> L-Ornithine. L-Arginine + H2O <=> L-Ornithine + Urea (R00551, EC 3.5.3.1). Catalysed by arginase: TRUGW13939_01032, TRUGW13939_03903.
2) L-Ornithine <=> Putrescine. L-Ornithine <=> Putrescine + CO2 (R00670, EC 4.1.1.17). Catalysed by ornithine decarboxylase: TRUGW13939_09897.

## Glutathione biosynthesis, glutamate => glutathione (module M00118, complete in this genome)
1) L-Glutamate <=> gamma-L-Glutamyl-L-cysteine. ATP + L-Glutamate + L-Cysteine <=> ADP + Orthophosphate + gamma-L-Glutamyl-L-cysteine (R00894, EC 6.3.2.2). Catalysed by glutamate---cysteine ligase catalytic subunit: TRUGW13939_04105; glutamate---cysteine ligase regulatory subunit: TRUGW13939_03927.
2) gamma-L-Glutamyl-L-cysteine <=> Glutathione. ATP + gamma-L-Glutamyl-L-cysteine + Glycine <=> ADP + Orthophosphate + Glutathione (R00497, EC 6.3.2.3). Catalysed by glutathione synthase: TRUGW13939_05862, TRUGW13939_08041.

## Sphingosine degradation (module M00100, complete in this genome)
1) Sphingosine <=> Sphingosine 1-phosphate. Sphingosine + ATP <=> Sphingosine 1-phosphate + ADP (R01926, EC 2.7.1.91). Catalysed by sphingosine kinase: TRUGW13939_03072.
2) Sphingosine 1-phosphate <=> Ethanolamine phosphate. Sphingosine 1-phosphate <=> Ethanolamine phosphate + Hexadecenal (R06516, EC 4.1.2.27). Catalysed by sphinganine-1-phosphate aldolase: TRUGW13939_02748.

## Glycogen degradation, glycogen => glucose-6P (module M00855, complete in this genome)
1) Starch <=> D-Glucose 1-phosphate. Starch + Orthophosphate <=> Amylose + D-Glucose 1-phosphate (R02111, EC 2.4.1.1). Catalysed by glycogen phosphorylase: TRUGW13939_09476; glycogen debranching enzyme: TRUGW13939_01668.
2) D-Glucose 1-phosphate <=> D-Glucose 6-phosphate (R08639, EC 5.4.2.2). Catalysed by phosphoglucomutase: TRUGW13939_01821, TRUGW13939_04007.

## Lipoic acid biosynthesis, eukaryotes, octanoyl-ACP => dihydrolipoyl-H (module M00882, complete in this genome)
1) Octanoyl-[acp] <=> [Glycine cleavage system H]-N6-octanoyl-L-lysine. Octanoyl-[acp] + Glycine cleavage system H <=> [Glycine cleavage system H]-N6-octanoyl-L-lysine + Acyl-carrier protein (R12428, EC 2.3.1.181). Catalysed by lipoyl(octanoyl) transferase 2: TRUGW13939_11107.
2) [Glycine cleavage system H]-N6-octanoyl-L-lysine <=> Dihydrolipoylprotein. [Glycine cleavage system H]-N6-octanoyl-L-lysine + [Fe-S] cluster scaffold protein carrying a [4Fe-4S]2+ cluster + 2 S-Adenosyl-L-methionine + 2 Reduced [2Fe-2S] ferredoxin + 8 H+ <=> Dihydrolipoylprotein + [Fe-S] cluster scaffold protein + 2 Hydrogen sulfide + 4 Fe2+ + 2 L-Methionine + 2 5'-Deoxyadenosine + 2 Oxidized [2Fe-2S] ferredoxin (R12424, EC 2.8.1.8). Catalysed by lipoyl synthase: TRUGW13939_11121.

## Ferricrocin biosynthesis, ornithine => ferricrocin (module M01070, complete in this genome)
1) L-Ornithine <=> N5-Hydroxy-L-ornithine. L-Ornithine + NADPH + H+ + Oxygen <=> N5-Hydroxy-L-ornithine + NADP+ + H2O (R10789, EC 1.14.13.195, 1.14.13.196). Catalysed by L-ornithine N5-monooxygenase: TRUGW13939_01424, TRUGW13939_06139.
2) N5-Hydroxy-L-ornithine <=> N5-Acetyl-N5-hydroxy-L-ornithine. N5-Hydroxy-L-ornithine + Acetyl-CoA <=> N5-Acetyl-N5-hydroxy-L-ornithine + CoA (R13749, EC 2.3.1.-). Catalysed by N5-hydroxyornithine acetyltransferase: TRUGW13939_00511.
3) N5-Acetyl-N5-hydroxy-L-ornithine <=> Ferricrocin. 3 N5-Acetyl-N5-hydroxy-L-ornithine + 2 Glycine + L-Serine <=> Ferricrocin (R13750). Catalysed by ferricrocin synthase: TRUGW13939_00857, TRUGW13939_06140.

## beta-Oxidation (module M00087, partly present)
1) Palmitoyl-CoA <=> trans-Hexadec-2-enoyl-CoA. Palmitoyl-CoA + FAD <=> trans-Hexadec-2-enoyl-CoA + FADH2 (R01279, EC 1.3.3.6, 1.3.8.7). Catalysed by acyl-CoA oxidase: TRUGW13939_10429; acyl-CoA dehydrogenase: TRUGW13939_06437, TRUGW13939_08065, TRUGW13939_09900.
2) trans-Hexadec-2-enoyl-CoA <=> (S)-3-Hydroxyhexadecanoyl-CoA. (S)-3-Hydroxyhexadecanoyl-CoA <=> trans-Hexadec-2-enoyl-CoA + H2O (R04738, EC 4.2.1.17). Catalysed by enoyl-CoA hydratase: TRUGW13939_07816.
3) (S)-3-Hydroxyhexadecanoyl-CoA <=> 3-Oxopalmitoyl-CoA. Reaction R04737. No gene is listed for this step.
4) 3-Oxopalmitoyl-CoA <=> Tetradecanoyl-CoA + Acetyl-CoA. Tetradecanoyl-CoA + Acetyl-CoA <=> CoA + 3-Oxopalmitoyl-CoA (R03991, EC 2.3.1.16). Catalysed by acetyl-CoA acyltransferase 1: TRUGW13939_02807, TRUGW13939_07718, TRUGW13939_09528, TRUGW13939_09592.
5) Tetradecanoyl-CoA <=> trans-Tetradec-2-enoyl-CoA. Tetradecanoyl-CoA + FAD <=> trans-Tetradec-2-enoyl-CoA + FADH2 (R03990, EC 1.3.3.6, 1.3.8.7). Catalysed by acyl-CoA oxidase: TRUGW13939_10429; acyl-CoA dehydrogenase: TRUGW13939_06437, TRUGW13939_08065, TRUGW13939_09900.
6) trans-Tetradec-2-enoyl-CoA <=> (S)-3-Hydroxytetradecanoyl-CoA. (S)-3-Hydroxytetradecanoyl-CoA <=> trans-Tetradec-2-enoyl-CoA + H2O (R04740, EC 4.2.1.17). Catalysed by enoyl-CoA hydratase: TRUGW13939_07816.
7) (S)-3-Hydroxytetradecanoyl-CoA <=> 3-Oxotetradecanoyl-CoA. Reaction R04739. No gene is listed for this step.
8) 3-Oxotetradecanoyl-CoA <=> Lauroyl-CoA + Acetyl-CoA. Lauroyl-CoA + Acetyl-CoA <=> CoA + 3-Oxotetradecanoyl-CoA (R03858, EC 2.3.1.16). Catalysed by acetyl-CoA acyltransferase 1: TRUGW13939_02807, TRUGW13939_07718, TRUGW13939_09528, TRUGW13939_09592.
9) Lauroyl-CoA <=> 2-trans-Dodecenoyl-CoA. Lauroyl-CoA + FAD <=> 2-trans-Dodecenoyl-CoA + FADH2 (R03857, EC 1.3.3.6, 1.3.8.7). Catalysed by acyl-CoA oxidase: TRUGW13939_10429; acyl-CoA dehydrogenase: TRUGW13939_06437, TRUGW13939_08065, TRUGW13939_09900.
10) 2-trans-Dodecenoyl-CoA <=> (S)-3-Hydroxydodecanoyl-CoA. (S)-3-Hydroxydodecanoyl-CoA <=> 2-trans-Dodecenoyl-CoA + H2O (R04170, EC 4.2.1.17). Catalysed by enoyl-CoA hydratase: TRUGW13939_07816.
11) (S)-3-Hydroxydodecanoyl-CoA <=> 3-Oxododecanoyl-CoA. Reaction R04741. No gene is listed for this step.
12) 3-Oxododecanoyl-CoA <=> Decanoyl-CoA + Acetyl-CoA. Decanoyl-CoA + Acetyl-CoA <=> CoA + 3-Oxododecanoyl-CoA (R04742, EC 2.3.1.16). Catalysed by acetyl-CoA acyltransferase 1: TRUGW13939_02807, TRUGW13939_07718, TRUGW13939_09528, TRUGW13939_09592.
13) Decanoyl-CoA <=> trans-Dec-2-enoyl-CoA. Decanoyl-CoA + FAD <=> trans-Dec-2-enoyl-CoA + FADH2 (R04754, EC 1.3.3.6, 1.3.8.7). Catalysed by acyl-CoA oxidase: TRUGW13939_10429; acyl-CoA dehydrogenase: TRUGW13939_06437, TRUGW13939_08065, TRUGW13939_09900.
14) trans-Dec-2-enoyl-CoA <=> (S)-Hydroxydecanoyl-CoA. (S)-Hydroxydecanoyl-CoA <=> trans-Dec-2-enoyl-CoA + H2O (R04744, EC 4.2.1.17). Catalysed by enoyl-CoA hydratase: TRUGW13939_07816.
15) (S)-Hydroxydecanoyl-CoA <=> 3-Oxodecanoyl-CoA. Reaction R04743. No gene is listed for this step.
16) 3-Oxodecanoyl-CoA <=> Octanoyl-CoA + Acetyl-CoA. Octanoyl-CoA + Acetyl-CoA <=> CoA + 3-Oxodecanoyl-CoA (R03778, EC 2.3.1.16). Catalysed by acetyl-CoA acyltransferase 1: TRUGW13939_02807, TRUGW13939_07718, TRUGW13939_09528, TRUGW13939_09592.
17) Octanoyl-CoA <=> trans-Oct-2-enoyl-CoA. Octanoyl-CoA + FAD <=> trans-Oct-2-enoyl-CoA + FADH2 (R03777, EC 1.3.3.6, 1.3.8.7). Catalysed by acyl-CoA oxidase: TRUGW13939_10429; acyl-CoA dehydrogenase: TRUGW13939_06437, TRUGW13939_08065, TRUGW13939_09900.
18) trans-Oct-2-enoyl-CoA <=> (S)-3-Hydroxyoctanoyl-CoA. (S)-3-Hydroxyoctanoyl-CoA <=> trans-Oct-2-enoyl-CoA + H2O (R04746, EC 4.2.1.17). Catalysed by enoyl-CoA hydratase: TRUGW13939_07816.
19) (S)-3-Hydroxyoctanoyl-CoA <=> 3-Oxooctanoyl-CoA. Reaction R04745. No gene is listed for this step.
20) 3-Oxooctanoyl-CoA <=> Hexanoyl-CoA + Acetyl-CoA. Hexanoyl-CoA + Acetyl-CoA <=> CoA + 3-Oxooctanoyl-CoA (R04747, EC 2.3.1.16). Catalysed by acetyl-CoA acyltransferase 1: TRUGW13939_02807, TRUGW13939_07718, TRUGW13939_09528, TRUGW13939_09592.
21) Hexanoyl-CoA <=> trans-Hex-2-enoyl-CoA. Hexanoyl-CoA + FAD <=> trans-Hex-2-enoyl-CoA + FADH2 (R04751, EC 1.3.3.6, 1.3.8.5, 1.3.8.7). Catalysed by acyl-CoA oxidase: TRUGW13939_10429; acyl-CoA dehydrogenase: TRUGW13939_06437, TRUGW13939_08065, TRUGW13939_09900; short-chain 2-methylacyl-CoA dehydrogenase: TRUGW13939_09058.
22) trans-Hex-2-enoyl-CoA <=> (S)-Hydroxyhexanoyl-CoA. (S)-Hydroxyhexanoyl-CoA <=> trans-Hex-2-enoyl-CoA + H2O (R04749, EC 4.2.1.17). Catalysed by enoyl-CoA hydratase: TRUGW13939_07816.
23) (S)-Hydroxyhexanoyl-CoA <=> 3-Oxohexanoyl-CoA. Reaction R04748. No gene is listed for this step.
24) 3-Oxohexanoyl-CoA <=> Butanoyl-CoA + Acetyl-CoA. Acetyl-CoA + Butanoyl-CoA <=> CoA + 3-Oxohexanoyl-CoA (R01177, EC 2.3.1.16, 2.3.1.9). Catalysed by acetyl-CoA C-acetyltransferase: TRUGW13939_01076, TRUGW13939_07066, TRUGW13939_11698; acetyl-CoA acyltransferase 1: TRUGW13939_02807, TRUGW13939_07718, TRUGW13939_09528, TRUGW13939_09592.
25) Butanoyl-CoA <=> Crotonoyl-CoA. Butanoyl-CoA + FAD <=> FADH2 + Crotonoyl-CoA (R01175, EC 1.3.3.6, 1.3.8.7). Catalysed by acyl-CoA oxidase: TRUGW13939_10429; acyl-CoA dehydrogenase: TRUGW13939_06437, TRUGW13939_08065, TRUGW13939_09900; short-chain 2-methylacyl-CoA dehydrogenase: TRUGW13939_09058.
26) Crotonoyl-CoA <=> (S)-3-Hydroxybutanoyl-CoA. (S)-3-Hydroxybutanoyl-CoA <=> Crotonoyl-CoA + H2O (R03026, EC 4.2.1.17). Catalysed by enoyl-CoA hydratase: TRUGW13939_07816.
27) (S)-3-Hydroxybutanoyl-CoA <=> Acetoacetyl-CoA. Reaction R01975. No gene is listed for this step.
28) Acetoacetyl-CoA <=> Acetyl-CoA. Reaction R00238 (TRUGW13939_01076, TRUGW13939_07066, TRUGW13939_11698, TRUGW13939_02807, TRUGW13939_07718, TRUGW13939_09528, TRUGW13939_09592), as in step 1 of module M00095.

## Citrate cycle (TCA cycle, Krebs cycle) (module M00009, partly present)
1) Acetyl-CoA + Oxaloacetate <=> Citrate. Reaction R00351 (TRUGW13939_04275, TRUGW13939_07882, TRUGW13939_10863), as in step 1 of module M00010.
2) Citrate <=> Isocitrate. Reaction R01325 (TRUGW13939_03222, TRUGW13939_05363, TRUGW13939_10584), as in step 2 of module M00010. Then: Reaction R01900 (TRUGW13939_03222, TRUGW13939_05363, TRUGW13939_10584), as in step 2 of module M00010. Alternatively: Reaction R01324 (TRUGW13939_03222, TRUGW13939_05363, TRUGW13939_10584), as in step 2 of module M00010.
3) Isocitrate <=> 2-Oxoglutarate. Reaction R01899 (TRUGW13939_04422, TRUGW13939_04510), as in step 3 of module M00010. Then: Reaction R00268 (TRUGW13939_04422, TRUGW13939_04510), as in step 3 of module M00010. Alternatively: Reaction R00267 (TRUGW13939_04422, TRUGW13939_04510), as in step 3 of module M00010. Alternatively: Reaction R00709 (TRUGW13939_09497, TRUGW13939_09777), as in step 3 of module M00010.
4) 2-Oxoglutarate + Enzyme N6-(lipoyl)lysine => [Dihydrolipoyllysine-residue succinyltransferase] S-succinyldihydrolipoyllysine. 2-Oxoglutarate + Thiamin diphosphate <=> 3-Carboxy-1-hydroxypropyl-ThPP + CO2 (R00621, EC 1.2.4.2). Catalysed by 2-oxoglutarate dehydrogenase E1 component: TRUGW13939_02867. Then: 3-Carboxy-1-hydroxypropyl-ThPP + Enzyme N6-(lipoyl)lysine <=> [Dihydrolipoyllysine-residue succinyltransferase] S-succinyldihydrolipoyllysine + Thiamin diphosphate (R03316, EC 1.2.4.2). Catalysed by 2-oxoglutarate dehydrogenase E1 component: TRUGW13939_02867. Alternatively: 2-Oxoglutarate + Enzyme N6-(lipoyl)lysine <=> [Dihydrolipoyllysine-residue succinyltransferase] S-succinyldihydrolipoyllysine + CO2 (R01700, EC 1.2.4.2). Catalysed by 2-oxoglutarate dehydrogenase E1 component: TRUGW13939_02867.
5) [Dihydrolipoyllysine-residue succinyltransferase] S-succinyldihydrolipoyllysine => Succinyl-CoA + Enzyme N6-(dihydrolipoyl)lysine. Succinyl-CoA + Enzyme N6-(dihydrolipoyl)lysine <=> CoA + [Dihydrolipoyllysine-residue succinyltransferase] S-succinyldihydrolipoyllysine (R02570, EC 2.3.1.61). Catalysed by 2-oxoglutarate dehydrogenase E2 component (dihydrolipoamide succinyltransferase): TRUGW13939_11575.
6) Enzyme N6-(dihydrolipoyl)lysine <=> Enzyme N6-(lipoyl)lysine. Reaction R07618 (TRUGW13939_01820), as in step 4 of module M00036.
